Tryptophan metabolism in Listeria monocytogenes J0161
Subsystem of Listeria_monocytogenes_J0161_FSL_R2_499 (opencobra/cobratoolbox), a genome-scale metabolic model of Listeria monocytogenes J0161. It holds 10 reactions and 10 genes.

reaction | equation | compartment | EC | gene rule | PMID
ACACT1r: Acetyl Coenzyme A C-Acetyltransferase | 2 Acetyl-CoA <-> Acetoacetyl-CoA + Coenzyme A | cytosol | 2.3.1.9 | 393130.11.peg.1459 or 393130.11.peg.1459 | -
ANS: anthranilate synthase | chorismate + L-glutamine -> anthranilate + L-glutamate(1-) + proton + pyruvate | cytosol | 4.1.3.27 | 393130.11.peg.1680 and 393130.11.peg.1679 | -
ANPRT: anthranilate phosphoribosyltransferase | anthranilate + 5-Phospho-alpha-D-ribose 1-diphosphate -> Diphosphate + N-(5-Phospho-D-ribosyl)anthranilate | cytosol | 2.4.2.18 | 393130.11.peg.1678 | -
PRAI: phosphoribosylanthranilate isomerase | N-(5-Phospho-D-ribosyl)anthranilate <-> 1-(2-Carboxyphenylamino)-1-deoxy-D-ribulose 5-phosphate | cytosol | 5.3.1.24 | 393130.8.peg.52 | -
IGPS: indole-3-glycerol-phosphate synthase | 1-(2-Carboxyphenylamino)-1-deoxy-D-ribulose 5-phosphate + proton -> C-(3-Indolyl)-glycerol 3-phosphate + carbon dioxide + Water | cytosol | 4.1.1.48 | 393130.11.peg.1677 | -
TRPS1: tryptophan synthase (indoleglycerol phosphate) | C-(3-Indolyl)-glycerol 3-phosphate + L-serine -> Glyceraldehyde 3-phosphate + Water + L-tryptophan | cytosol | 4.2.1.20 | 393130.11.peg.1675 and 393130.11.peg.1674 | -
TRPTA: tryptophan transaminase | 2-Oxoglutarate + L-tryptophan <-> L-glutamate(1-) + Indolepyruvate | cytosol | 2.6.1.27 | 393130.8.peg.1234 or 393130.8.peg.3040 | -
TRPS3: tryptophan synthase (indoleglycerol phosphate) | C-(3-Indolyl)-glycerol 3-phosphate -> Glyceraldehyde 3-phosphate + Indole | cytosol | 4.1.2.8, 4.2.1.20 | 393130.11.peg.1675 and 393130.11.peg.1674 | -
TRPS2: tryptophan synthase (indole) | Indole + L-serine -> Water + L-tryptophan | cytosol | 4.2.1.122, 4.2.1.20 | 393130.11.peg.1675 and 393130.11.peg.1674 | -
ANS2: anthranilate synthase 2 | chorismate + Ammonium -> anthranilate + Water + proton + pyruvate | cytosol | 4.1.3.27 | 393130.11.peg.1680 and 393130.11.peg.1679 | -